78345.0 (lanl/friendlyNets): glycine biosynthesis II
Organism: Bifidobacterium merycicum
3 reactions.
The model file names no subsystems; reactions are grouped by the subsystem or pathway that their identifiers have in BiGG, VMH, KEGG or MetaCyc, so a group may be only a fragment of its pathway.

- DIHYDROLIPOYL-GCVH + NAD -> PROTEIN-LIPOYLLYSINE + NADH + H+ in the cytosol. RXN-8629 (EC 1.8.1.4), no gene assigned.
- Glycine + H+ + PROTEIN-LIPOYLLYSINE -> CO2 + AMINOMETHYLDIHYDROLIPOYL-GCVH in the cytosol. glycine:H-protein-lipoyllysine oxidoreductase (decarboxylating, acceptor-amino-methylating) (EC 1.4.4.2), no gene assigned.
- AMINOMETHYLDIHYDROLIPOYL-GCVH + Tetrahydrofolate -> NH3 + 5-10-Methylenetetrahydrofolate + DIHYDROLIPOYL-GCVH in the cytosol. [protein]-8-S-aminomethyldihydrolipoyllysine:tetrahydrofolate aminomethyltransferase (ammonia-forming) (EC 2.1.2.10), no gene assigned.